Cyanoamino acid metabolism in Clostridioides difficile
Subsystem of 1496.897 (emmamglass/PATHGENN), a genome-scale metabolic model of Clostridioides difficile. It holds 5 reactions and 5 genes.
The model file names no subsystems; reactions are grouped by the subsystem or pathway that their identifiers have in BiGG, VMH, KEGG or MetaCyc, so a group may be only a fragment of its pathway.
Identifiers like now:GBF35_11770 are KEGG genes, often of other species, which seem to stand in for this genome's matching genes.

1. (R)-Prunasin beta-D-glucohydrolase, EC 3.2.1.118
   H2O + (R)-Prunasin <=> Mandelonitrile + ALPHA-D-GLUCOSE  (cytosol)
   Genes: now:GBF35_11770 or noa:BKM31_32915

2. amygdalin beta-glucosidase, EC 3.2.1.117
   (R)-Prunasin + ALPHA-D-GLUCOSE <=> (R)-Amygdalin + H2O  (cytosol)
   Genes: now:GBF35_11770 or noa:BKM31_32915

3. alpha-Aminopropiononitrile aminohydrolase, EC 3.5.5.1
   alpha-Aminopropiononitrile + 2 H2O + H+ <=> NH3 + D-Alanine  (cytosol)
   Genes: cdf:CD630_28420 or lrs:PX52LOC_04805

4. gamma-Amino-gamma-cyanobutanoate aminohydrolase, EC 3.5.5.1
   4-Amino-4-cyanobutanoic acid + 2 H2O <=> D-Glutamate + NH3  (cytosol)
   Genes: cdf:CD630_28420 or lrs:PX52LOC_04805

5. (5-Glutamyl)-peptide:amino-acid 5-glutamyltransferase, EC 2.3.2.2
   L-3-Cyanoalanine + L-Glutamate <=> gamma-Glutamyl-beta-cyanoalanine + H2O  (cytosol)
   Genes: cdf:CD630_15340

Genes: now:GBF35_11770, noa:BKM31_32915, cdf:CD630_28420, lrs:PX52LOC_04805, cdf:CD630_15340